Organism: Bos taurus
Category: Metabolic
Propagated by homology from PW041069

Reactions among these elements
1. Dihydroxyacetone phosphate + NADH => Glycerol 3-phosphate + NAD; enzyme: Glycerol-3-phosphate dehydrogenase [NAD(+)], cytoplasmic (GPD1)
2. Isoeicosanoyl-CoA + Glycerol 3-phosphate => Coenzyme A + LysoPA(i-20:0/0:0); enzyme: Glycerol-3-phosphate acyltransferase (GNPAT)
3. LysoPA(i-20:0/0:0) + Docosanoyl-CoA => Coenzyme A + PA(i-20:0/22:0); enzyme: 1-Acyl-sn-glycerol-3-phosphate acyltransferase
4. PA(i-20:0/22:0) + Water => DG(i-20:0/22:0/0:0) + Phosphate; enzyme: Phosphatidate phosphatase
5. DG(i-20:0/22:0/0:0) + Eicosanoyl-CoA => TG(i-20:0/22:0/20:0) + Coenzyme A; enzyme: Diacylglycerol O-acyltransferase

Proteins
Glycerol-3-phosphate dehydrogenase [NAD(+)], cytoplasmic (GPD1, Q5EA88)

Metabolites
Coenzyme A; DG(i-20:0/22:0/0:0); Dihydroxyacetone phosphate; Docosanoyl-CoA; Eicosanoyl-CoA; Glycerol 3-phosphate; Hydrogen Ion; Isoeicosanoyl-CoA; LysoPA(i-20:0/0:0); NAD; NADH; PA(i-20:0/22:0); Phosphate; TG(i-20:0/22:0/20:0); Water

Summary
A triglyceride (TG, triacylglycerol, TAG, or triacylglyceride) is an ester derived from glycerol and three fatty acids. Triglycerides are the main constituents of body fat in humans and other animals, as well as vegetable fat. They are also present in the blood to enable the bidirectional transference of adipose fat and blood glucose from the liver, and are a major component of human skin oils. (Wikipedia) De novo biosynthesis of triglycerides is also known as the phosphatidic acid pathway, and it is mainly associated with the liver and adipose tissue. All membrane-localized enzymes are coloured dark green in the image. First, dihydroxyacetone phosphate (or glycerone phosphate) from glycolysis is used by the cytosolic enzyme glycerol-3-phosphate dehydrogenase [NAD(+)] to synthesize sn-glycerol 3-phosphate. Second, the mitochondrial outer membrane enzyme glycerol-3-phosphate acyltransferase esterifies an acyl-group to the sn-1 position of sn-glycerol 3-phosphate to form 1-acyl-sn-glycerol 3-phosphate (lysophosphatidic acid or LPA). The next three steps are localized to the endoplasmic reticulum membrane. The enzyme 1-acyl-sn-glycerol-3-phosphate acyltransferase converts LPA into phosphatidic acid (1,2-diacyl-sn-glycerol 3-phosphate) by esterifying an acyl-group to the sn-2 position of the glycerol backbone. Next, magnesium-dependent phosphatidate phosphatase catalyzes the conversion of phosphatidic acid into diacylglycerol. Last, the enzyme diacylglycerol O-acyltransferase synthesizes triacylglycerol from diacylglycerol and a fatty acyl-CoA.

Pathway: De Novo Triacylglycerol Biosynthesis TG(i-20:0/22:0/20:0) (PW165626)